Pathway: Metabolic pathways - Nothoprocta perdicaria (Chilean tinamou) (part 9 of 13)
KEGG pathway npd01100
Organism: Nothoprocta perdicaria (Chilean tinamou) (Eukaryotes > Animals > Birds > Palaeognathae)
The steps and any description are KEGG's general ones. This genome's genes are matched to them by orthology.

## Further reactions
- (S)-2,3,4,5-Tetrahydropyridine-2-carboxylate <=> L-Pipecolate. L-Pipecolate + Oxygen <=> (S)-2,3,4,5-Tetrahydropyridine-2-carboxylate + Hydrogen peroxide (R02204, EC 1.5.3.7). Catalysed by sarcosine oxidase / L-pipecolate oxidase: PIPOX.
- L-Serine <=> D-Serine (R00589, EC 5.1.1.18). Catalysed by serine racemase: SRR (112954685).
- D-Serine <=> Pyruvate. D-Serine <=> Pyruvate + Ammonia (R00221, EC 4.3.1.18). Catalysed by D-serine ammonia-lyase: 112947558.
- L-Serine <=> Dehydroalanine. L-Serine <=> Dehydroalanine + H2O (R00590, EC 4.3.1.17). Catalysed by L-serine/L-threonine ammonia-lyase: SDSL.
- L-Serine <=> L-Cysteine. L-Serine + Hydrogen sulfide <=> L-Cysteine + H2O (R00891, EC 4.2.1.22). Catalysed by cystathionine beta-synthase: 112944676, 112944697.
- L-Serine <=> 5,10-Methylenetetrahydromethanopterin. L-Serine + 5,6,7,8-Tetrahydromethanopterin <=> 5,10-Methylenetetrahydromethanopterin + Glycine + H2O (R09099, EC 2.1.2.1). Catalysed by glycine hydroxymethyltransferase: SHMT2, SHMT1.
- Chitin <=> N-Acetyl-D-glucosamine. Chitin + H2O <=> N-Acetyl-D-glucosamine + Chitin (R01206, EC 3.2.1.14). Catalysed by chitinase: 112959128.
- Chitin <=> Chitobiose. Chitin + H2O <=> Chitobiose + Chitin (R02334, EC 3.2.1.14). Catalysed by chitinase: 112959128.
- Chitobiose <=> N-Acetyl-D-glucosamine. Chitobiose + H2O <=> 2 N-Acetyl-D-glucosamine (R00022, EC 3.2.1.52). Catalysed by hexosaminidase: HEXB, HEXA.
- Uroporphyrinogen I <=> Coproporphyrinogen I. Uroporphyrinogen I <=> Coproporphyrinogen I + 4 CO2 (R04972, EC 4.1.1.37). Catalysed by uroporphyrinogen decarboxylase: UROD.
- Heme <=> Biliverdin. Heme + 3 [Reduced NADPH---hemoprotein reductase] + 3 Oxygen <=> Biliverdin + CO + Fe2+ + 3 [Oxidized NADPH---hemoprotein reductase] + 3 H2O (R00311, EC 1.14.14.18). Catalysed by heme oxygenase 1: HMOX1 (112958417); heme oxygenase 2: HMOX2 (112955734).
- Heme <=> Cytochrome c. Cytochrome c <=> Apocytochrome c + Heme (R02480, EC 4.4.1.17). Catalysed by cytochrome c heme-lyase: 112946241.
- Heme <=> Heme O. Heme + H2O + trans,trans-Farnesyl diphosphate <=> Heme O + Diphosphate (R07411, EC 2.5.1.141). Catalysed by heme o synthase: 112957657.
- Heme O <=> Heme A. Heme O + H2O + 2 Acceptor <=> Heme A + 2 Reduced acceptor (R07412, EC 1.17.99.9). Catalysed by heme a synthase: COX15 (112957087).
- L-Proline <=> Hydroxyproline. L-Proline + 2-Oxoglutarate + Oxygen <=> Hydroxyproline + Succinate + CO2 (R01252, EC 1.14.11.2). Catalysed by prolyl 4-hydroxylase: P4HA3 (112949163), P4HA1 (112952206), P4HA2 (112952932).
- Hydroxyproline <=> L-1-Pyrroline-3-hydroxy-5-carboxylate. Hydroxyproline + NAD+ <=> L-1-Pyrroline-3-hydroxy-5-carboxylate + NADH + H+ (R03291, EC 1.5.1.2). Catalysed by pyrroline-5-carboxylate reductase: PYCR1, PYCR3.
- Hydroxyproline <=> L-1-Pyrroline-3-hydroxy-5-carboxylate. Hydroxyproline + NADP+ <=> L-1-Pyrroline-3-hydroxy-5-carboxylate + NADPH + H+ (R03293, EC 1.5.1.2). Catalysed by pyrroline-5-carboxylate reductase: PYCR1, PYCR3.
- alpha-D-Ribose 1-phosphate <=> D-Ribose 5-phosphate (R01057, EC 5.4.2.2, 5.4.2.7). Catalysed by phosphoglucomutase: PGM1; phosphoglucomutase / phosphopentomutase: PGM2.
- UMP <=> UTP. UTP + H2O <=> UMP + Diphosphate (R00662, EC 3.6.1.9, 3.6.1.-). Catalysed by ectonucleotide pyrophosphatase/phosphodiesterase family member 1/3: ENPP1, 112954928; putative bifunctional nucleoside triphosphate pyrophosphatase / methyltransferase: ASMTL.
- UMP <=> Uridine. UMP + H2O <=> Uridine + Orthophosphate (R00963, EC 3.1.3.5). Catalysed by 5'-nucleotidase: 112945245, 112949949, NT5C1A, 112952111, NT5C, NT5C2, NT5M; 5'-nucleotidase: NT5E.
- UMP <=> Uridine. UTP + Uridine <=> UDP + UMP (R00967). Catalysed by uridine kinase: UCKL1, UCK2, 112955773, UCK1.
- UMP <=> Uridine. GTP + Uridine <=> GDP + UMP (R00968, EC 2.7.1.48). Catalysed by uridine kinase: UCKL1, UCK2, 112955773, UCK1.
- UMP <=> Uridine. ITP + Uridine <=> IDP + UMP (R00970). Catalysed by uridine kinase: UCKL1, UCK2, 112955773, UCK1.
- UMP <=> Uridine. dGTP + Uridine <=> dGDP + UMP (R01880). Catalysed by uridine kinase: UCKL1, UCK2, 112955773, UCK1.
- UMP <=> Uridine. dTTP + Uridine <=> dTDP + UMP (R02097). Catalysed by uridine kinase: UCKL1, UCK2, 112955773, UCK1.
- UMP <=> Uridine. dCTP + Uridine <=> dCDP + UMP (R02327). Catalysed by uridine kinase: UCKL1, UCK2, 112955773, UCK1.
- UMP <=> Uridine. dUTP + Uridine <=> dUDP + UMP (R02332). Catalysed by uridine kinase: UCKL1, UCK2, 112955773, UCK1.
- Riboflavin <=> FMN. FMN + H2O <=> Riboflavin + Orthophosphate (R00548, EC 3.1.3.2). Catalysed by tartrate-resistant acid phosphatase type 5: ACP5 (112956621); low molecular weight phosphotyrosine protein phosphatase: ACP1; lysosomal acid phosphatase: ACP2 (112943812).
- FAD <=> FMN. FAD + H2O <=> AMP + FMN (R00160, EC 3.6.1.9). Catalysed by ectonucleotide pyrophosphatase/phosphodiesterase family member 1/3: ENPP1, 112954928.
- Thiamin diphosphate <=> Thiamin monophosphate. Thiamin diphosphate + H2O <=> Thiamin monophosphate + Orthophosphate (R00615, EC 3.6.1.15). Catalysed by nucleoside-triphosphatase: NTPCR.
- Thiamin diphosphate <=> Thiamin triphosphate. Thiamin diphosphate + ADP <=> Thiamin triphosphate + AMP (R11319, EC 2.7.4.3). Catalysed by adenylate kinase: AK4, AK2, AK8, AK1, AK7, AK5.
- 1-Phosphatidyl-D-myo-inositol <=> Inositol 1-phosphate. 1-Phosphatidyl-D-myo-inositol + H2O <=> Inositol 1-phosphate + 1,2-Diacyl-sn-glycerol (R03332, EC 3.1.4.11, 4.6.1.13). Catalysed by phosphatidylinositol phospholipase C, gamma-1: PLCG1, 112954009; 1-phosphatidylinositol phosphodiesterase: 112951143; phosphatidylinositol phospholipase C, delta: PLCD4, PLCD3, PLCD1; phosphatidylinositol phospholipase C, beta: PLCB2, PLCB4, PLCB1; phosphatidylinositol phospholipase C, gamma-2: PLCG2; phosphatidylinositol phospholipase C, epsilon: PLCE1; phosphatidylinositol phospholipase C, zeta: PLCZ1; phosphatidylinositol phospholipase C, eta: PLCH1, PLCH2.
- Inositol 1-phosphate <=> myo-Inositol. Inositol 1-phosphate + H2O <=> myo-Inositol + Orthophosphate (R01185, EC 3.1.3.25). Catalysed by myo-inositol-1(or 4)-monophosphatase: IMPA2, IMPA1.
- 1-Phosphatidyl-D-myo-inositol <=> 1-Phosphatidyl-1D-myo-inositol 3-phosphate. ATP + 1-Phosphatidyl-D-myo-inositol <=> ADP + 1-Phosphatidyl-1D-myo-inositol 3-phosphate (R03362, EC 2.7.1.137, 2.7.1.154). Catalysed by phosphatidylinositol 3-kinase: PIK3C3 (112947417); phosphatidylinositol-4-phosphate 3-kinase: PIK3C2G (112944184), PIK3C2A (112948830), PIK3C2B (112959125).
- 1-Phosphatidyl-D-myo-inositol <=> 1-Phosphatidyl-1D-myo-inositol 3-phosphate. 1-Phosphatidyl-1D-myo-inositol 3-phosphate + H2O <=> 1-Phosphatidyl-D-myo-inositol + Orthophosphate (R03363, EC 3.1.3.64, 3.1.3.67). Catalysed by myotubularin: MTM1 (112946969); phosphatidylinositol-3,4,5-trisphosphate 3-phosphatase and dual-specificity protein phosphatase PTEN: PTEN (112948417).
- 1-Phosphatidyl-D-myo-inositol <=> 1-Phosphatidyl-1D-myo-inositol 4-phosphate. 1-Phosphatidyl-1D-myo-inositol 4-phosphate + H2O <=> 1-Phosphatidyl-D-myo-inositol + Orthophosphate (R11680, EC 3.1.3.-). Catalysed by phosphatidylinositol 4-phosphatase: SACM1L (112943605); phosphatidylinositol 4-phosphatase: INPP5F (112957086).
- 1-Phosphatidyl-1D-myo-inositol 4-phosphate <=> 1-Phosphatidyl-D-myo-inositol 4,5-bisphosphate. 1-Phosphatidyl-D-myo-inositol 4,5-bisphosphate + H2O <=> 1-Phosphatidyl-1D-myo-inositol 4-phosphate + Orthophosphate (R04404, EC 3.1.3.36). Catalysed by inositol polyphosphate 5-phosphatase INPP5B/F: OCRL (112947029), INPP5B (112950712); inositol polyphosphate 5-phosphatase INPP5E: INPP5E (112956007); synaptojanin: SYNJ2 (112951658), SYNJ1 (112952141).
- 1-Phosphatidyl-1D-myo-inositol 4-phosphate <=> 1-Phosphatidyl-1D-myo-inositol 3,4-bisphosphate. ATP + 1-Phosphatidyl-1D-myo-inositol 4-phosphate <=> ADP + 1-Phosphatidyl-1D-myo-inositol 3,4-bisphosphate (R05795, EC 2.7.1.154). Catalysed by phosphatidylinositol-4-phosphate 3-kinase: PIK3C2G, PIK3C2A, PIK3C2B.
- 1-Phosphatidyl-1D-myo-inositol 3,4-bisphosphate <=> 1-Phosphatidyl-1D-myo-inositol 3-phosphate. 1-Phosphatidyl-1D-myo-inositol 3,4-bisphosphate + H2O <=> 1-Phosphatidyl-1D-myo-inositol 3-phosphate + Orthophosphate (R07299, EC 3.1.3.66). Catalysed by inositol polyphosphate-4-phosphatase: INPP4A, INPP4B.
- (GlcN)1 (Ino-P)1 <=> 6-(alpha-D-glucosaminyl)-1D-myo-inositol. G00144 + H2O <=> 6-(alpha-D-glucosaminyl)-1D-myo-inositol + Phosphatidate (R06623, EC 3.1.4.50). Catalysed by glycosylphosphatidylinositol phospholipase D: 112958299, 112958300.
- (GlcN)1 (Ino(acyl)-P)1 (Man)3 (EtN)1 (P)1 <=> (GlcN)1 (Ino(acyl)-P)1 (Man)4 (EtN)1 (P)1. Dolichyl phosphate D-mannose + G00149 <=> Dolichyl phosphate + G00140 (R07129, EC 2.4.1.-). Catalysed by GPI mannosyltransferase 4: PIGZ (112947463).
- (GlcN)1 (Ino(acyl)-P)1 (Man)4 (EtN)1 (P)1 <=> (GlcN)1 (Ino(acyl)-P)1 (Man)4 (EtN)2 (P)2. Phosphatidylethanolamine + G00140 <=> 1,2-Diacyl-sn-glycerol + G00141 (R05923, EC 2.7.-.-). Catalysed by GPI ethanolamine phosphate transferase 2/3 subunit F: PIGF; GPI ethanolamine phosphate transferase 3 subunit O: PIGO.
- (GlcN)1 (Ino(acyl)-P)1 (Man)4 (EtN)2 (P)2 <=> (GlcN)1 (Ino(acyl)-P)1 (Man)4 (EtN)3 (P)3. Phosphatidylethanolamine + G00141 <=> 1,2-Diacyl-sn-glycerol + G00151 (R05924, EC 2.7.-.-). Catalysed by GPI ethanolamine phosphate transferase 2/3 subunit F: PIGF; ethanolamine phosphate transferase 2 subunit G: PIGG.
- 2-Polyprenyl-6-methoxyphenol <=> 2-Polyprenyl-6-methoxy-1,4-benzoquinone. 2-Polyprenyl-6-methoxyphenol + Oxygen <=> 2-Polyprenyl-6-methoxy-1,4-benzoquinone + H2O (R08773, EC 1.14.13.-). Catalysed by 4-hydroxy-3-polyprenylbenzoate 5-hydroxylase / 2-methoxy-6-polyprenylphenol 4-hydroxylase: COQ6.
- 2-Polyprenyl-6-methoxy-1,4-benzoquinone <=> 2-Polyprenyl-3-methyl-6-methoxy-1,4-benzoquinone. 2-Polyprenyl-6-methoxy-1,4-benzoquinone + S-Adenosyl-L-methionine <=> 2-Polyprenyl-3-methyl-6-methoxy-1,4-benzoquinone + S-Adenosyl-L-homocysteine (R08774). Catalysed by 2-methoxy-6-polyprenyl-1,4-benzoquinol methylase: COQ5.
- 2-Polyprenyl-3-methyl-6-methoxy-1,4-benzoquinone <=> 2-Polyprenyl-3-methyl-5-hydroxy-6-methoxy-1,4-benzoquinone. 2-Polyprenyl-3-methyl-6-methoxy-1,4-benzoquinone + Reduced acceptor + Oxygen <=> 2-Polyprenyl-3-methyl-5-hydroxy-6-methoxy-1,4-benzoquinone + Acceptor + H2O (R08775, EC 1.14.13.-). Catalysed by 3-demethoxyubiquinol 3-hydroxylase: COQ7.
- UDP-glucose <=> D-Glucose 1-phosphate. UDP-glucose + H2O <=> UMP + D-Glucose 1-phosphate (R00287, EC 3.6.1.9). Catalysed by ectonucleotide pyrophosphatase/phosphodiesterase family member 1/3: ENPP1, 112954928.
- Sucrose <=> D-Glucose + D-Fructose. Sucrose + H2O <=> D-Fructose + D-Glucose (R00801, EC 3.2.1.20). Catalysed by alpha-glucosidase: 112953327; maltase-glucoamylase: 112944324, SI; lysosomal alpha-glucosidase: GAA (112945287), 112960030; neutral alpha-glucosidase C: GANC (112942506).
- D-Glucose 1-phosphate <=> alpha-D-Glucose 1,6-bisphosphate. 3-Phospho-D-glyceroyl phosphate + D-Glucose 1-phosphate <=> 3-Phospho-D-glycerate + alpha-D-Glucose 1,6-bisphosphate (R01660, EC 2.7.1.106). Catalysed by glucose-1,6-bisphosphate synthase: PGM2L1 (112949176).
- Cellobiose <=> D-Glucose. Cellobiose + H2O <=> 2 D-Glucose (R00306, EC 3.2.1.21). Catalysed by beta-glucosidase: 112950837; beta-glucosidase: 112945833.
- Cellodextrin <=> Cellobiose. Cellodextrin + (n-2) H2O <=> (n-2) D-Glucose + Cellobiose (R02887, EC 3.2.1.21). Catalysed by beta-glucosidase: 112950837; beta-glucosidase: 112945833.
- beta-D-Glucoside <=> D-Glucose. beta-D-Glucoside + H2O <=> D-Glucose + ROH (R03527, EC 3.2.1.21). Catalysed by beta-glucosidase: 112950837; beta-glucosidase: 112945833.
- UDP-glucuronate <=> D-Glucuronate. UDP-glucuronate + H2O <=> UDP + D-Glucuronate (R08615, EC 2.4.1.17). Catalysed by glucuronosyltransferase: 112942762, 112950587.
- D-Glucuronolactone <=> D-Glucarate. D-Glucuronolactone + NAD+ + 2 H2O <=> D-Glucarate + NADH + H+ (R02957, EC 1.2.1.3). Catalysed by aldehyde dehydrogenase (NAD+): ALDH2, ALDH3A2; aldehyde dehydrogenase family 9 member A1: ALDH9A1; aldehyde dehydrogenase family 7 member A1: ALDH7A1.
- L-Arabitol <=> L-Arabinose. L-Arabitol + NAD+ <=> L-Arabinose + NADH + H+ (R01758, EC 1.1.1.21). Catalysed by aldehyde reductase: 112945496, 112945499, 112945503, 112958311.
- L-Arabitol <=> L-Arabinose. L-Arabitol + NADP+ <=> L-Arabinose + NADPH + H+ (R01759, EC 1.1.1.21). Catalysed by aldehyde reductase: 112945496, 112945499, 112945503, 112958311.
- (GlcNAc)3 (Man)3 (Asn)1 <=> (GlcNAc)3 (LFuc)1 (Man)3 (Asn)1. GDP-L-fucose + G00014 <=> GDP + G10770 (R09319, EC 2.4.1.68). Catalysed by glycoprotein 6-alpha-L-fucosyltransferase: FUT8.
- (Gal)1 (GlcNAc)3 (LFuc)1 (Man)3 (Asn)1 <=> (Gal)1 (GlcNAc)2 (LFuc)1 (Man)3 (Asn)1. G13057 + H2O <=> N-Acetyl-D-glucosamine + G13058 (R09323, EC 3.2.1.52). Catalysed by hexosaminidase: HEXD (112957644), 112959900.
- Indole-3-acetaldehyde <=> Indole-3-acetate. Indole-3-acetaldehyde + NAD+ + H2O <=> Indole-3-acetate + NADH + H+ (R02678, EC 1.2.1.3). Catalysed by aldehyde dehydrogenase (NAD+): ALDH2, ALDH3A2; aldehyde dehydrogenase family 9 member A1: ALDH9A1; aldehyde dehydrogenase family 7 member A1: ALDH7A1.
- 3,4-Dihydroxyphenylacetaldehyde <=> 3,4-Dihydroxyphenylacetate. 3,4-Dihydroxyphenylacetaldehyde + NAD+ + H2O <=> 3,4-Dihydroxyphenylacetate + NADH + H+ (R03300, EC 1.2.1.5). Catalysed by aldehyde dehydrogenase (NAD(P)+): 112954045, 112954046, 112954053.
- 3,4-Dihydroxyphenylacetaldehyde <=> 3,4-Dihydroxyphenylacetate. 3,4-Dihydroxyphenylacetaldehyde + NADP+ + H2O <=> 3,4-Dihydroxyphenylacetate + NADPH + H+ (R03302, EC 1.2.1.5). Catalysed by aldehyde dehydrogenase (NAD(P)+): 112954045, 112954046, 112954053.
- L-Formylkynurenine <=> Formylanthranilate. L-Formylkynurenine + H2O <=> Formylanthranilate + L-Alanine (R03936, EC 3.7.1.3). Catalysed by kynureninase: KYNU.
- Formylanthranilate <=> Anthranilate. Formylanthranilate + H2O <=> Formate + Anthranilate (R00988, EC 3.5.1.9). Catalysed by arylformamidase: AFMID.
- Anthranilate <=> L-Kynurenine. L-Kynurenine + H2O <=> Anthranilate + L-Alanine (R00987, EC 3.7.1.3). Catalysed by kynureninase: KYNU.
- L-Kynurenine <=> 4-(2-Aminophenyl)-2,4-dioxobutanoate. L-Kynurenine + 2-Oxoglutarate <=> 4-(2-Aminophenyl)-2,4-dioxobutanoate + L-Glutamate (R01956, EC 2.6.1.7). Catalysed by kynurenine---oxoglutarate transaminase / cysteine-S-conjugate beta-lyase / glutamine---phenylpyruvate transaminase: KYAT3, KYAT1; kynurenine/2-aminoadipate aminotransferase: AADAT.
- 3-Hydroxyanthranilate <=> Cinnavalininate. 2 3-Hydroxyanthranilate + 4 Oxygen <=> Cinnavalininate + 2 Superoxide + 2 Hydrogen peroxide + 2 H+ (R02670, EC 1.11.1.6). Catalysed by catalase: CAT.
- Nicotinate D-ribonucleotide <=> Nicotinate. Nicotinate D-ribonucleotide + Diphosphate + ADP + Orthophosphate <=> Nicotinate + 5-Phospho-alpha-D-ribose 1-diphosphate + ATP + H2O + H+ (R01724, EC 6.3.4.21). Catalysed by nicotinate phosphoribosyltransferase: NAPRT (112953993).
- 1-Methylnicotinamide <=> N1-Methyl-4-pyridone-5-carboxamide. 1-Methylnicotinamide + Oxygen + H2O <=> N1-Methyl-4-pyridone-5-carboxamide + Hydrogen peroxide + H+ (R04085, EC 1.2.3.1). Catalysed by aldehyde oxidase: 112955066, 112955438.
- 1-Methylnicotinamide <=> N1-Methyl-2-pyridone-5-carboxamide. 1-Methylnicotinamide + Oxygen + H2O <=> N1-Methyl-2-pyridone-5-carboxamide + Hydrogen peroxide + H+ (R08408, EC 1.2.3.1). Catalysed by aldehyde oxidase: 112955066, 112955438.
- Nicotinate D-ribonucleotide <=> Deamino-NAD+. Deamino-NAD+ + H2O <=> AMP + Nicotinate D-ribonucleotide (R03004, EC 3.6.1.22, 3.6.1.9). Catalysed by ectonucleotide pyrophosphatase/phosphodiesterase family member 1/3: ENPP1, 112954928; NAD+ diphosphatase: NUDT12 (112951391), NUDT13 (112952216).
- Nicotinate D-ribonucleotide <=> Nicotinate D-ribonucleoside. Nicotinate D-ribonucleotide + H2O <=> Nicotinate D-ribonucleoside + Orthophosphate (R03346, EC 3.1.3.5). Catalysed by 5'-nucleotidase: 112945245, 112949949, NT5C1A, 112952111, NT5C, NT5C2, NT5M; 5'-nucleotidase: NT5E.
- Nicotinate D-ribonucleoside <=> Nicotinate. Nicotinate D-ribonucleoside + Orthophosphate <=> Nicotinate + alpha-D-Ribose 1-phosphate + H+ (R02295, EC 2.4.2.1). Catalysed by purine-nucleoside phosphorylase: PNP.
- Nicotinate D-ribonucleotide <=> Nicotinate D-ribonucleoside. Nicotinate D-ribonucleotide + ADP <=> Nicotinate D-ribonucleoside + ATP (R03347, EC 2.7.1.173). Catalysed by nicotinamide/nicotinate riboside kinase: NMRK2 (112949068), 112952808, NMRK1 (112958201).
- NAD+ <=> Nicotinamide. NAD+ + H2O <=> Nicotinamide + ADP-ribose (R00102, EC 3.2.2.6). Catalysed by ADP-ribosyl cyclase 1: 112958546; ADP-ribosyl cyclase 2: 112958511; NAD(+) hydrolase SARM1: SARM1 (112954549).
- NAD+ <=> NADP+. ATP + NAD+ <=> ADP + NADP+ (R00104, EC 2.7.1.23). Catalysed by NAD+ kinase: NADK2 (112946196), NADK (112957342).
- NAD+ <=> Nicotinamide. NAD+ + Histone N6-acetyl-L-lysine + H2O <=> Nicotinamide + Histone-L-lysine + O-Acetyl-ADP-ribose + H+ (R10633, EC 2.3.1.286). Catalysed by NAD-dependent protein deacetylase sirtuin 1: SIRT1 (112950210); NAD-dependent protein deacetylase sirtuin 3: SIRT3 (112948055); NAD-dependent protein deacetylase/lipoamidase sirtuin 4: SIRT4 (112946018); NAD-dependent protein deacetylase sirtuin 5: SIRT5 (112953938); NAD-dependent protein deacetylase sirtuin 6: SIRT6 (112949073); NAD-dependent protein deacetylase sirtuin 7: SIRT7 (112945353).
- NAD+ <=> Nicotinamide. NAD+ + Protein N6-acetyl-L-lysine + H2O <=> Nicotinamide + Protein lysine + O-Acetyl-ADP-ribose + H+ (R10634, EC 2.3.1.286). Catalysed by NAD-dependent protein deacetylase sirtuin 1: SIRT1; NAD-dependent protein deacetylase sirtuin 3: SIRT3; NAD-dependent protein deacetylase/lipoamidase sirtuin 4: SIRT4; NAD-dependent protein deacetylase sirtuin 5: SIRT5; NAD-dependent protein deacetylase sirtuin 6: SIRT6; NAD-dependent protein deacetylase sirtuin 7: SIRT7.
- NAD+ <=> NADP+. NADPH + NAD+ + H+ <=> NADP+ + NADH + H+ (R13176, EC 7.1.1.1). Catalysed by proton-translocating NAD(P)+ transhydrogenase: NNT (112945880).
- dGDP <=> dGTP. dGTP + Pyruvate <=> dGDP + Phosphoenolpyruvate (R01858, EC 2.7.1.40). Catalysed by pyruvate kinase: PKM.
- dGDP <=> dGMP. ATP + dGMP <=> ADP + dGDP (R02090, EC 2.7.4.8). Catalysed by guanylate kinase: GUK1.
- dCDP <=> dCMP. ATP + dCMP <=> ADP + dCDP (R01665, EC 2.7.4.14). Catalysed by UMP-CMP kinase: CMPK1.
- Links Enzyme N6-(lipoyl)lysine + 4-Methyl-2-oxopentanoate and [Dihydrolipoyllysine-residue (2-methylpropanoyl)transferase] S-(3-methylbutanoyl)dihydrolipoyllysine. 4-Methyl-2-oxopentanoate + Enzyme N6-(lipoyl)lysine <=> [Dihydrolipoyllysine-residue (2-methylpropanoyl)transferase] S-(3-methylbutanoyl)dihydrolipoyllysine + CO2 (R01702, EC 1.2.4.4). Catalysed by 2-oxoisovalerate dehydrogenase E1 component subunit beta: BCKDHB.
- L-Arginine <=> N(omega)-Hydroxyarginine. L-Arginine + Oxygen + NADPH + H+ <=> N(omega)-Hydroxyarginine + NADP+ + H2O (R00558, EC 1.14.13.39). Catalysed by nitric-oxide synthase, brain: NOS1 (112950374); nitric-oxide synthase, inducible: NOS2 (112954567); nitric-oxide synthase, endothelial: 112958193.
- N(omega)-Hydroxyarginine <=> Nitric oxide. NADPH + 2 N(omega)-Hydroxyarginine + 2 Oxygen + H+ <=> NADP+ + 2 Nitric oxide + 2 L-Citrulline + 2 H2O (R00111, EC 1.14.13.39). Catalysed by nitric-oxide synthase, brain: NOS1; nitric-oxide synthase, inducible: NOS2; nitric-oxide synthase, endothelial: 112958193.
- 4-Guanidinobutanoate <=> 4-Aminobutanoate. L-Arginine + 4-Aminobutanoate <=> L-Ornithine + 4-Guanidinobutanoate (R01989, EC 2.1.4.1). Catalysed by glycine amidinotransferase: GATM.
- 4-Aminobutanoate <=> Homocarnosine. ATP + L-Histidine + 4-Aminobutanoate <=> ADP + Orthophosphate + Homocarnosine (R01991, EC 6.3.2.11). Catalysed by carnosine synthase: CARNS1.
- 4-Aminobutanoate <=> Homocarnosine. Homocarnosine + H2O <=> 4-Aminobutanoate + L-Histidine (R01992, EC 3.4.13.18, 3.4.13.20). Catalysed by beta-Ala-His dipeptidase: CNDP1; cytosolic nonspecific dipeptidase: CNDP2.
- 4-Guanidinobutanoate <=> 4-Aminobutanoate. 4-Guanidinobutanoate + H2O <=> 4-Aminobutanoate + Urea (R01990, EC 3.5.3.7). Catalysed by taurocyamine/4-guanidinobutanoate/3-guanidinopropanoate hydrolase: AGMAT (112959564).
- D-Arginine <=> 5-Guanidino-2-oxopentanoate. D-Arginine + H2O + Oxygen <=> 5-Guanidino-2-oxopentanoate + Ammonia + Hydrogen peroxide (R02923, EC 1.4.3.3). Catalysed by D-amino-acid oxidase: DAO.
- L-Citrulline <=> L-Arginine. 2 L-Arginine + 4 Oxygen + 3 NADPH + 3 H+ <=> 2 Nitric oxide + 2 L-Citrulline + 3 NADP+ + 4 H2O (R00557, EC 1.14.13.39). Catalysed by nitric-oxide synthase, brain: NOS1; nitric-oxide synthase, inducible: NOS2; nitric-oxide synthase, endothelial: 112958193.
- Pyridoxal phosphate <=> Pyridoxamine phosphate. Pyridoxamine phosphate + H2O + Oxygen <=> Pyridoxal phosphate + Ammonia + Hydrogen peroxide (R00277, EC 1.4.3.5). Catalysed by pyridoxamine 5'-phosphate oxidase: PNPO.
- Pyridoxamine phosphate <=> Pyridoxamine. ATP + Pyridoxamine <=> ADP + Pyridoxamine phosphate (R02493, EC 2.7.1.35). Catalysed by pyridoxine kinase: PDXK.
- Pyridoxamine phosphate <=> Pyridoxamine. Pyridoxamine + Orthophosphate <=> Pyridoxamine phosphate + H2O (R02494, EC 3.1.3.74). Catalysed by pyridoxal phosphatase: PDXP; pyridoxal phosphate phosphatase PHOSPHO2: PHOSPHO2.
- D-Gluconic acid <=> D-Glucono-1,5-lactone. D-Glucono-1,5-lactone + H2O <=> D-Gluconic acid (R01519, EC 3.1.1.17). Catalysed by gluconolactonase: 112943136, 112943143.
- D-Gluconic acid <=> 6-Phospho-D-gluconate. ATP + D-Gluconic acid <=> ADP + 6-Phospho-D-gluconate (R01737, EC 2.7.1.12). Catalysed by gluconokinase: IDNK (112942811).
- Tryptamine <=> Indole-3-acetaldehyde. Tryptamine + H2O + Oxygen <=> Indole-3-acetaldehyde + Ammonia + Hydrogen peroxide (R02173, EC 1.4.3.22, 1.4.3.4). Catalysed by monoamine oxidase: 112951344, 112951345; diamine oxidase: AOC1 (112956255).
- Pregnenolone <=> 3beta-Hydroxypregn-5-en-20-one sulfate. Pregnenolone + Sulfate <=> 3beta-Hydroxypregn-5-en-20-one sulfate + H2O (R08942, EC 3.1.6.2). Catalysed by steryl-sulfatase: STS.
- 17alpha-Hydroxyprogesterone <=> Androstenedione. 17alpha-Hydroxyprogesterone + [Reduced NADPH---hemoprotein reductase] + Oxygen <=> Androstenedione + Acetate + [Oxidized NADPH---hemoprotein reductase] + H2O (R08518, EC 1.14.14.32). Catalysed by steroid 17alpha-monooxygenase / 17alpha-hydroxyprogesterone deacetylase: 112957074.
- 11beta-Hydroxyandrost-4-ene-3,17-dione <=> Adrenosterone. 11beta-Hydroxyandrost-4-ene-3,17-dione + NADP+ <=> Adrenosterone + NADPH + H+ (R04758, EC 1.1.1.146). Catalysed by corticosteroid 11-beta-dehydrogenase isozyme 1: HSD11B1, 112946019, HSD11B1L.
- Androstenedione <=> 5alpha-Androstane-3,17-dione. 5alpha-Androstane-3,17-dione + NADP+ <=> Androstenedione + NADPH + H+ (R10242, EC 1.3.1.22). Catalysed by 3-oxo-5-alpha-steroid 4-dehydrogenase 1: SRD5A1; 3-oxo-5-alpha-steroid 4-dehydrogenase 2: SRD5A2; 3-oxo-5-alpha-steroid 4-dehydrogenase 3 / polyprenol reductase: SRD5A3.
- 5alpha-Androstane-3,17-dione <=> Dihydrotestosterone. 5alpha-Androstane-3,17-dione + NADPH + H+ <=> Dihydrotestosterone + NADP+ (R13220, EC 1.1.1.64). Catalysed by testosterone 17beta-dehydrogenase (NADP+): HSD17B3.
- Androsterone <=> 5alpha-Androstane-3,17-dione. Androsterone + NAD+ <=> 5alpha-Androstane-3,17-dione + NADH + H+ (R02476, EC 1.1.1.239, 1.1.1.-). Catalysed by 17beta-estradiol 17-dehydrogenase / all-trans-retinol dehydrogenase (NAD+) / 3alpha(17beta)-hydroxysteroid dehydrogenase (NAD+): 112956391; 11-cis-retinol dehydrogenase / 3alpha-hydroxysteroid dehydrogenase: RDH5; retinol dehydrogenase / 3alpha-hydroxysteroid dehydrogenase: 112954704.
- Androsterone <=> Androsterone glucuronide. Androsterone + UDP-glucuronate <=> Androsterone glucuronide + UDP (R02478, EC 2.4.1.17). Catalysed by glucuronosyltransferase: 112942762, 112950587.
- Progesterone <=> 5beta-Pregnane-3,20-dione. 5beta-Pregnane-3,20-dione + Acceptor <=> Progesterone + Reduced acceptor (R02215, EC 1.3.99.6). Catalysed by 3-oxo-5-beta-steroid 4-dehydrogenase: AKR1D1.
- Progesterone <=> 5beta-Pregnane-3,20-dione. Progesterone + NADPH + H+ <=> 5beta-Pregnane-3,20-dione + NADP+ (R02219, EC 1.3.1.3). Catalysed by 3-oxo-5-beta-steroid 4-dehydrogenase: AKR1D1.
- Dehydroepiandrosterone <=> Dehydroepiandrosterone sulfate. Dehydroepiandrosterone sulfate + H2O <=> Dehydroepiandrosterone + Sulfate (R03404, EC 3.1.6.2). Catalysed by steryl-sulfatase: STS.
- Estrone <=> Estradiol-17beta. Estradiol-17beta + NAD+ <=> Estrone + NADH + H+ (R02352, EC 1.1.1.62). Catalysed by 17beta-estradiol 17-dehydrogenase / very-long-chain 3-oxoacyl-CoA reductase: HSD17B12 (112943478); 17beta-estradiol 17-dehydrogenase / 3alpha(17beta)-hydroxysteroid dehydrogenase (NAD+): HSD17B2; 17beta-estradiol 17-dehydrogenase / all-trans-retinol dehydrogenase (NAD+) / 3alpha(17beta)-hydroxysteroid dehydrogenase (NAD+): 112956391; 17beta-estradiol 17-dehydrogenase / 3beta-hydroxysteroid 3-dehydrogenase: HSD17B7.
- Estradiol-17beta <=> 19-Oxotestosterone. 19-Oxotestosterone + Oxygen + [Reduced NADPH---hemoprotein reductase] <=> Estradiol-17beta + Formate + [Oxidized NADPH---hemoprotein reductase] + H2O (R03087, EC 1.14.14.14). Catalysed by aromatase: 112952883.
- 19-Oxotestosterone <=> 19-Hydroxytestosterone. 19-Hydroxytestosterone + [Reduced NADPH---hemoprotein reductase] + Oxygen <=> 19-Oxotestosterone + [Oxidized NADPH---hemoprotein reductase] + 2 H2O (R04761, EC 1.14.14.14). Catalysed by aromatase: 112952883.
- 19-Hydroxytestosterone <=> Testosterone. Testosterone + [Reduced NADPH---hemoprotein reductase] + Oxygen <=> 19-Hydroxytestosterone + [Oxidized NADPH---hemoprotein reductase] + H2O (R02501, EC 1.14.14.14). Catalysed by aromatase: 112952883.
- Testosterone <=> Androstenediol. Testosterone + H+ + NADH <=> Androstenediol + NAD+ (R02499, EC 1.1.1.145, 5.3.3.1). Catalysed by 3beta-hydroxy-Delta5-steroid dehydrogenase / steroid Delta-isomerase: 112960083.
- Estriol <=> 16alpha-Hydroxyestrone. Estriol + NAD+ <=> 16alpha-Hydroxyestrone + NADH + H+ (R04681, EC 1.1.1.62). Catalysed by 17beta-estradiol 17-dehydrogenase / very-long-chain 3-oxoacyl-CoA reductase: HSD17B12; 17beta-estradiol 17-dehydrogenase / 3alpha(17beta)-hydroxysteroid dehydrogenase (NAD+): HSD17B2; 17beta-estradiol 17-dehydrogenase / all-trans-retinol dehydrogenase (NAD+) / 3alpha(17beta)-hydroxysteroid dehydrogenase (NAD+): 112956391; 17beta-estradiol 17-dehydrogenase / 3beta-hydroxysteroid 3-dehydrogenase: HSD17B7.
- Estriol <=> 16alpha-Hydroxyestrone. Estriol + NADP+ <=> 16alpha-Hydroxyestrone + NADPH + H+ (R04682, EC 1.1.1.62). Catalysed by 17beta-estradiol 17-dehydrogenase / very-long-chain 3-oxoacyl-CoA reductase: HSD17B12; 17beta-estradiol 17-dehydrogenase / 3alpha(17beta)-hydroxysteroid dehydrogenase (NAD+): HSD17B2; 17beta-estradiol 17-dehydrogenase / all-trans-retinol dehydrogenase (NAD+) / 3alpha(17beta)-hydroxysteroid dehydrogenase (NAD+): 112956391; 17beta-estradiol 17-dehydrogenase / 3beta-hydroxysteroid 3-dehydrogenase: HSD17B7.
- Estrone <=> Estradiol-17beta. Estradiol-17beta + NADP+ <=> Estrone + NADPH + H+ (R02353, EC 1.1.1.62). Catalysed by 17beta-estradiol 17-dehydrogenase / very-long-chain 3-oxoacyl-CoA reductase: HSD17B12; 17beta-estradiol 17-dehydrogenase / 3alpha(17beta)-hydroxysteroid dehydrogenase (NAD+): HSD17B2; 17beta-estradiol 17-dehydrogenase / all-trans-retinol dehydrogenase (NAD+) / 3alpha(17beta)-hydroxysteroid dehydrogenase (NAD+): 112956391; 17beta-estradiol 17-dehydrogenase / 3beta-hydroxysteroid 3-dehydrogenase: HSD17B7.
- Estrone <=> 16alpha-Hydroxyestrone. Estrone + H+ + Oxygen + NADPH <=> 16alpha-Hydroxyestrone + NADP+ + H2O (R02356, EC 1.14.14.1). Catalysed by cytochrome P450 family 3 subfamily A: 112959868.
- Thymidine <=> dTMP. ATP + Thymidine <=> ADP + dTMP (R01567, EC 2.7.1.21). Catalysed by thymidine kinase: TK2 (112945030), TK1 (112945312).
- dTMP <=> dTDP. dTDP + H2O <=> dTMP + Orthophosphate (R02092, EC 3.6.1.5). Catalysed by apyrase: ENTPD3, 112955911, 112956104, ENTPD1.
- dTDP <=> dTTP. dTTP + H2O <=> dTDP + Orthophosphate (R02095, EC 3.6.1.5). Catalysed by apyrase: ENTPD3, 112955911, 112956104, ENTPD1.
- dTTP <=> dTMP. dTTP + H2O <=> dTMP + Diphosphate (R11323, EC 3.6.1.9, 3.6.1.-). Catalysed by ectonucleotide pyrophosphatase/phosphodiesterase family member 1/3: ENPP1, 112954928; putative bifunctional nucleoside triphosphate pyrophosphatase / methyltransferase: ASMTL.
- Thymidine <=> dTMP. dTMP + H2O <=> Thymidine + Orthophosphate (R01569, EC 3.1.3.5, 3.1.3.89). Catalysed by 5'-nucleotidase: 112945245, 112949949, NT5C1A, 112952111, NT5C, NT5C2, NT5M; 5'-deoxynucleotidase: HDDC2; 5'-nucleotidase: NT5E.
